Organism: Saccharomyces cerevisiae
Category: Metabolite Pathway / Metabolic

## Description
The biosynthesis of cardiolipin (CL) begins in the endoplasmic reticulum. Glycerone phosphate interacts with an NADPH resulting in the release of NADP and glycerol 3-phosphate. Glycerol 3-phosphate reacts with glycerol-3-phosphate O-acyltransferase resulting in the release of 1-acyl-sn-glycerol 3-phosphate (lysophosphatidic acid or LysoPA). The resulting compound reacts with an acyl-CoA via lysophosphatidate acyltransferase, resulting in the release of a phosphatidic acid (PA or 1,2-diacyl-sn-glycerol 3-phosphate). Phosphatidic acid is transported to the mitochondrial outer membrane. Once in, it gets transported into the mitochondrial inner membrane. The phosphatidic acid reacts with cytidine triphosphate through a phosphatidate cytidyltransferase resulting in the release of a CDP-diacylglycerol (CDP-DG). The resulting compound reacts with a glycerol 3-phosphate through a CDP-diacylglycerol-glycerol-3-phosphate 3-phosphatidyltransferase resulting in the release of cytidine monophosphate and phosphatidylglycerophosphate (PGP). PGP reacts with phosphatidylglycerophosphatase GEP4 resulting in the release of phosphatidylglycerol (PG). PG reacts with a CDP-DG through a cardiolipin synthase resulting in the release of CL and cytidine monophosphate. Cardiolipin remodelling begins with the removal of an acyl chain to form 1-monolysocardiolipin (1-MLCL) via the lipase Cld1p. This is followed by the enzyme Taz1p transferring an acyl chain from a phospholipid (e.g. phosphatidylcholine) to reform cardiolipin.

## Proteins
Glycerol-3-phosphate O-acyltransferase 2 (GPT2, P36148); Glycerol-3-phosphate O-acyltransferase 1 (SCT1, P32784); acyl-CoA:lyso-phospholipid acyltransferase (ALE1, Q08548); Probable 1-acyl-sn-glycerol-3-phosphate acyltransferase (SLC1, P33333); Lipase 4 (TGL4, P36165); Lysophosphatidic acid:oleoyl-CoA acyltransferase 1 (LOA1, Q06508); Lipase 5 (TGL5, Q12043); CDP-diacylglycerol--glycerol-3-phosphate 3-phosphatidyltransferase (PGS1, P25578); Phosphatidate cytidylyltransferase, mitochondrial (TAM41, P53230); Phosphatidylglycerophosphatase GEP4, mitochondrial (GEP4, P38812); Protein UPS1, mitochondrial (UPS1, Q05776); Mitochondrial distribution and morphology protein 34 (MDM34, P53083); Phosphatidate cytidylyltransferase (CDS1, P38221); Mitochondrial distribution and morphology protein 35 (MDM35, O60200); Maintenance of mitochondrial morphology protein 1 (MMM1, P41800); Mitochondrial distribution and morphology protein 10 (MDM10, P18409); Mitochondrial distribution and morphology protein 12 (MDM12, Q92328); Cardiolipin synthase (CMP-forming) (CRD1, Q07560); lipase Cldp1 (CENPK1137D_3078, N1P9W4); transacylase Taz1p (CENPK1137D_1833, N1NWI7)

## Metabolites
(2E)-Hexadecenoyl-CoA; 1-MLCL(0:0/12:0/14:1(9Z)/16:1(9Z)); 1-palmitoylglycerol 3-phosphate; 2-MLCL(12:0/14:1(9Z)/16:1(9Z)/0:0); CDP-DG(12:0/14:1(9Z)); CDP-DG(16:1(9Z)/26:1(11Z)); CL(12:0/14:1(9Z)/16:1(9Z)/26:1(11Z)); Coenzyme A; Cytidine monophosphate; Cytidine triphosphate; Glycerol 3-phosphate; Glycerone phosphate; Hydrogen Ion; NADP; NADPH; PA(12:0/14:1(9Z)); PG(16:0/16:0); PGP(16:0/16:0); Palmityl-CoA; Phosphate; Pyrophosphate; Water

## Reactions
1. Hydrogen Ion + Glycerone phosphate + NADPH => NADP + Glycerol 3-phosphate
2. (2E)-Hexadecenoyl-CoA + Glycerol 3-phosphate => Coenzyme A + 1-palmitoylglycerol 3-phosphate; enzyme: Glycerol-3-phosphate O-acyltransferase (GPT2, SCT1)
3. Palmityl-CoA + 1-palmitoylglycerol 3-phosphate => Coenzyme A + PA(12:0/14:1(9Z)); enzyme: oleoyl-CoA: lysophosphatidate acyltransferase (LOA1, ALE1, TGL4, SLC1, TGL5)
4. Transport: PA(12:0/14:1(9Z)) [Mitochondrial Outer Membrane] => PA(12:0/14:1(9Z)) [Inner Membrane]; transporter: Ups1/Mdm35p heterodimer (UPS1, MDM35)
5. Transport: PA(12:0/14:1(9Z)) [Endoplasmic Reticulum] => PA(12:0/14:1(9Z)) [Mitochondrial Outer Membrane]; transporter: ERMES COMPLEX (MMM1, MDM12, MDM10, MDM34)
6. PA(12:0/14:1(9Z)) + Cytidine triphosphate + Hydrogen Ion => CDP-DG(12:0/14:1(9Z)) + Pyrophosphate; enzyme: Phosphatidate cytidylyltransferase (CDS1, TAM41); EC 2.7.7.41
7. CDP-DG(12:0/14:1(9Z)) + Glycerol 3-phosphate => Cytidine monophosphate + PGP(16:0/16:0) + Hydrogen Ion; enzyme: CDP-diacylglycerol--glycerol-3-phosphate 3-phosphatidyltransferase (PGS1); EC 2.7.8.5
8. Water + PGP(16:0/16:0) => PG(16:0/16:0) + Phosphate; enzyme: Phosphatidylglycerophosphatase GEP4, mitochondrial (GEP4); EC 3.1.3.27
9. PG(16:0/16:0) + CDP-DG(16:1(9Z)/26:1(11Z)) => Cytidine monophosphate + CL(12:0/14:1(9Z)/16:1(9Z)/26:1(11Z)) + Hydrogen Ion; enzyme: Cardiolipin synthase (CMP-forming) (CRD1); EC 2.7.8.41
10. CL(12:0/14:1(9Z)/16:1(9Z)/26:1(11Z)) => CL(12:0/14:1(9Z)/16:1(9Z)/26:1(11Z)) (the change is not specified)
11. CL(12:0/14:1(9Z)/16:1(9Z)/26:1(11Z)) => 1-MLCL(0:0/12:0/14:1(9Z)/16:1(9Z)); enzyme: lipase Cldp1 (CENPK1137D_3078)
12. 1-MLCL(0:0/12:0/14:1(9Z)/16:1(9Z)) => 2-MLCL(12:0/14:1(9Z)/16:1(9Z)/0:0)
13. 2-MLCL(12:0/14:1(9Z)/16:1(9Z)/0:0) => 2-MLCL(12:0/14:1(9Z)/16:1(9Z)/0:0) (the change is not specified)
14. 2-MLCL(12:0/14:1(9Z)/16:1(9Z)/0:0) => CL(12:0/14:1(9Z)/16:1(9Z)/26:1(11Z)); enzyme: transacylase Taz1p (CENPK1137D_1833)

## References
PMID 8196651, PMID 7961476, PMID 15210723, PMID 7476212, PMID 8789261, PMID 9169874, PMID 11544256, PMID 8196765, PMID 24374639, PMID 7608137, PMID 1332308, PMID 8972579, PMID 8203164

Pathway: Cardiolipin Biosynthesis CL(12:0/14:1(9Z)/16:1(9Z)/26:1(11Z)) (SMP0005892, PW006690)